One subsystem of Achromobacter xylosoxidans GCA_008631215.1 (cristalzucsd/Achromobacter_xylosoxidans), a genome-scale metabolic model of Achromobacter xylosoxidans: 30 reactions and 14 genes.
The model file names no subsystems; reactions are grouped by the subsystem or pathway that their identifiers have in BiGG, VMH, KEGG or MetaCyc, so a group may be only a fragment of its pathway.

reaction | equation | compartment | EC | gene rule | PMID
Inosine transport via diffusion (extracellular to periplasm) | Inosine [extracellular] <-> Inosine [periplasm] | several | - | G_KAA5926519__46__1 | -
Coprogen transport via ton system (extracellular) | H+ [periplasm] + Coprogen [extracellular] -> H+ [cytoplasm] + Coprogen [periplasm] | several | - | G_KAA5920617__46__1 and G_KAA5921271__46__1 | -
Ferric-dicitrate transport via ton system (extracellular) | H+ [periplasm] + Fe(III)dicitrate [extracellular] -> H+ [cytoplasm] + Fe(III)dicitrate [periplasm] | several | - | G_KAA5920617__46__1 | -
Fe-enterobactin transport via ton system (extracellular) | Fe-enterobactin [extracellular] + H+ [periplasm] -> H+ [cytoplasm] + Fe-enterobactin [periplasm] | several | - | G_KAA5925652__46__1 and G_KAA5920617__46__1 and G_KAA5921271__46__1 | -
Fatty acid (dodecanoate) transport via facilitated irreversible diffusion (extracellular to periplasm) | Dodecanoate (n-C12:0) [extracellular] -> Dodecanoate (n-C12:0) [periplasm] | several | - | G_KAA5926189__46__1 | -
Tetradecanoate transport via facilitated irreversible diffusion (extracellular to periplasm) | Tetradecanoate (n-C14:0) [extracellular] -> Tetradecanoate (n-C14:0) [periplasm] | several | - | G_KAA5926189__46__1 | -
Hexadecanoate transport via facilitated irreversible diffusion (extracellular to periplasm) | Hexadecanoate (n-C16:0) [extracellular] -> Hexadecanoate (n-C16:0) [periplasm] | several | - | G_KAA5926189__46__1 | -
Octadecanoate transport via facilitated irreversible diffusion (extracellular to periplasm) | Octadecanoate (n-C18:0) [extracellular] -> Octadecanoate (n-C18:0) [periplasm] | several | - | G_KAA5926189__46__1 | -
Octadecenoate (n-C18:1) transport via facilitated irreversible diffusion (extracellular to periplasm) | Octadecenoate (n-C18:1) [extracellular] -> Octadecenoate (n-C18:1) [periplasm] | several | - | G_KAA5926189__46__1 | -
Tetradecenoate transport via facilitated irreversible diffusion (extracellular to periplasm) | Tetradecenoate (n-C14:1) [extracellular] -> Tetradecenoate (n-C14:1) [periplasm] | several | - | G_KAA5926189__46__1 | -
Hexadecenoate transport via facilitated irreversible diffusion (extracellular to periplasm) | Hexadecenoate (n-C16:1) [extracellular] -> Hexadecenoate (n-C16:1) [periplasm] | several | - | G_KAA5926189__46__1 | -
Ferric 2,3-dihydroxybenzoylserine transport via ton system (extracellular) | H+ [periplasm] + Ferric 2,3-dihydroxybenzoylserine [extracellular] -> H+ [cytoplasm] + Ferric 2,3-dihydroxybenzoylserine [periplasm] | several | - | (G_KAA5922064__46__1 and G_KAA5921271__46__1) or (G_KAA5921271__46__1 and G_KAA5919333__46__1) | -
Cob(1)alamin transport via ton system (extermal) | H+ [periplasm] + Cob(I)alamin [extracellular] -> H+ [cytoplasm] + Cob(I)alamin [periplasm] | several | - | G_KAA5920617__46__1 and G_KAA5921271__46__1 | -
Cobinamide transport via ton system (extermal) | H+ [periplasm] + Cobinamide [extracellular] -> H+ [cytoplasm] + Cobinamide [periplasm] | several | - | G_KAA5920617__46__1 and G_KAA5921271__46__1 | -
1-O-methyl-Beta-D-glucuronate via diffusion (extracellular) | 1-O-methyl-Beta-D-glucuronate [extracellular] <-> 1-O-methyl-Beta-D-glucuronate [periplasm] | several | - | - | -
Adenosylcobalimin transport via ton system (extermal) | Adenosylcobalamin [extracellular] + H+ [periplasm] -> H+ [cytoplasm] + Adenosylcobalamin [periplasm] | several | - | G_KAA5920617__46__1 and G_KAA5921271__46__1 | -
Glucose transport via diffusion (extracellular to periplasm) | D-Glucose [extracellular] <-> D-Glucose [periplasm] | several | - | - | -
Chloramphenicol transport via TolC system | H+ [periplasm] + Chloramphenicol [periplasm] -> H+ [cytoplasm] + Chloramphenicol [extracellular] | several | - | G_KAA5924615__46__1 and G_KAA5919233__46__1 and G_KAA5924616__46__1 | -
Fusidic acid transport via TolC system | Fusidic acid [periplasm] + H+ [periplasm] -> H+ [cytoplasm] + Fusidic acid [extracellular] | several | - | G_KAA5924615__46__1 and G_KAA5919233__46__1 and G_KAA5924616__46__1 | -
Minocycline transport via TolC system | H+ [periplasm] + Minocycline [periplasm] -> H+ [cytoplasm] + Minocycline [extracellular] | several | - | G_KAA5924615__46__1 and G_KAA5919233__46__1 and G_KAA5924616__46__1 | -
Doxorubicin transport via TolC system | H+ [periplasm] + Doxorubicin [periplasm] -> H+ [cytoplasm] + Doxorubicin [extracellular] | several | - | G_KAA5924615__46__1 and G_KAA5919233__46__1 and G_KAA5924616__46__1 | -
Tetracycline transport via TolC system | H+ [periplasm] + Tetracycline [periplasm] -> H+ [cytoplasm] + Tetracycline [extracellular] | several | - | G_KAA5924615__46__1 and G_KAA5919233__46__1 and G_KAA5924616__46__1 | -
Copper transport out via proton antiport | H+ [extracellular] + Cu+ [cytoplasm] -> H+ [cytoplasm] + Cu+ [extracellular] | several | - | G_KAA5922488__46__1 and G_KAA5919853__46__1 and G_KAA5921599__46__1 | -
Ferroxamine transport via ton system (extracellular) | H+ [periplasm] + Generic ferrioxamine-Fe-III [extracellular] -> H+ [cytoplasm] + Generic ferrioxamine-Fe-III [periplasm] | several | - | G_KAA5920989__46__1 and G_KAA5920617__46__1 | -
Fe(III)hydroxamine transport via ton system (extracellular) | H+ [periplasm] + Fe(III)hydroxamate [extracellular] -> H+ [cytoplasm] + Fe(III)hydroxamate [periplasm] | several | - | G_KAA5920989__46__1 and G_KAA5920617__46__1 and G_KAA5921271__46__1 | -
Ferrichrome transport via ton system (extracellular) | H+ [periplasm] + Ferrichrome [extracellular] -> H+ [cytoplasm] + Ferrichrome [periplasm] | several | - | G_KAA5921271__46__1 and G_KAA5920617__46__1 and G_KAA5920989__46__1 | -
Rifampin transport via diffusion (extracellular to periplasm) | Rifampin [extracellular] <-> Rifampin [periplasm] | several | - | none (spontaneous) | -
Rifampin transport via TolC system | H+ [periplasm] + Rifampin [periplasm] -> H+ [cytoplasm] + Rifampin [extracellular] | several | - | G_KAA5924615__46__1 and G_KAA5919233__46__1 and G_KAA5924616__46__1 | -
Novobiocin transport via diffusion (extracellular to periplasm) | Novobiocin [extracellular] <-> Novobiocin [periplasm] | several | - | none (spontaneous) | -
Novobiocin transport via TolC system | Novobiocin [periplasm] + H+ [periplasm] -> Novobiocin [extracellular] + H+ [cytoplasm] | several | - | G_KAA5924615__46__1 and G_KAA5919233__46__1 and G_KAA5924616__46__1 | -

Subsystem: Transport, Outer Membrane